KBase model GCF_000020305.1: Reactions with no subsystem
Organism: Anaplasma marginale str. Florida
185 reactions and 122 genes.

- Citrate ⇌ Isocitrate in the cytosol. citrate hydroxymutase (EC 4.2.1.3), encoded by acnA.
- CoA + Myristoyl-ACP ⇌ Myristoyl-CoA + ACP in the cytosol. [Acyl-carrier-protein] acetyltransferase, encoded by fabD.
- Glycerol-3-phosphate + Myristoyl-CoA → CoA + 1-tetradecanoyl-sn-glycerol 3-phosphate in the cytosol. myristoyl-glycerol-3-phosphate O-acyltransferase (EC 2.3.1.15), encoded by plsY and plsX.
- H+ + Myristoyl-CoA + 1-tetradecanoyl-sn-glycerol 3-phosphate → CoA + 1,2-ditetradecanoyl-sn-glycerol 3-phosphate in the cytosol. myristoyl-1-acylglycerol-3-phosphate O-acyltransferase (EC 2.3.1.51), encoded by AMF_RS09645.
- CoA + H+ + Octodecanoyl-ACP ⇌ strcoa + ACP in the cytosol. stearyl-ACP:[acyl-carrier-protein] transferase (EC 2.3.1.3), encoded by fabD.
- H+ + strcoa + 1-octadecanoyl-sn-glycerol 3-phosphate → CoA + 1,2-dioctadecanoyl-sn-glycerol 3-phosphate in the cytosol. stearoyl-1-acylglycerol-3-phosphate O-acyltransferase (EC 2.3.1.51), encoded by AMF_RS09645.
- CoA + 2 H+ + 13-methyl-tetra-decanoyl-ACP ⇌ fa3coa + ACP in the cytosol. 13-methyl-tetra-decanoyl-ACP:[acyl-carrier-protein] transferase (EC 2.3.1.0), encoded by fabD.
- Glycerol-3-phosphate + fa3coa → CoA + 1-isopentadecanoyl-sn-glycerol 3-phosphate in the cytosol. isopentadecanoyl-glycerol-3-phosphate O-acyltransferase (EC 2.3.1.15), encoded by plsY and plsX.
- fa3coa + 1-isopentadecanoyl-sn-glycerol 3-phosphate → CoA + H+ + 1,2-diisopentadecanoyl-sn-glycerol 3-phosphate in the cytosol. isopentadecanoyl-1-acylglycerol-3-phosphate O-acyltransferase (EC 2.3.1.51), encoded by AMF_RS09645.
- CTP + 1,2-diisopentadecanoyl-sn-glycerol 3-phosphate ⇌ PPi + H+ + CDP-1,2-diisopentadecanoylglycerol in the cytosol. isopentadecanoyl-phosphatidate cytidylyltransferase (EC 2.7.7.41), encoded by AMF_RS05555.
- Glycerol-3-phosphate + CDP-1,2-diisopentadecanoylglycerol ⇌ CMP + Diisopentadecanoylphosphatidylglycerophosphate in the cytosol. isopentadecanoyl-CDPdiacylglycerol:sn-glycerol-3-phosphate 3-phosphatidyltransferase (EC 2.7.8.5), encoded by pgsA.
- H2O + Diisopentadecanoylphosphatidylglycerophosphate → Phosphate + H+ + Diisopentadecanoylphosphatidylglycerol in the cytosol. isopentadecanoyl-Phosphatidylglycerophosphate phosphohydrolase (EC 3.1.3.27), encoded by AMF_RS06190.
- L-Serine + CDP-1,2-diisopentadecanoylglycerol → CMP + 2 H+ + Diisopentadecanoylphosphatidylserine in the cytosol. isopentadecanoyl-CDPdiacylglycerol-serine O-phosphatidyltransferase (EC 2.7.8.8), encoded by pssA.
- 2 H+ + Diisopentadecanoylphosphatidylserine ⇌ CO2 + Diisopentadecanoylphosphatidylethanolamine in the cytosol. isopentadecanoyl-phosphatidylserine decarboxylase (EC 4.1.1.65), encoded by AMF_RS06780.
- 2-Methylbutyryl-CoA + ACP ⇌ CoA + H+ + 2-methylbutyryl-ACP in the cytosol. 2-methylbutanoyl-CoA:[acyl-carrier-protein] transferase (EC 2.3.1.0), encoded by fabD.
- Malonyl-acyl-carrierprotein- + 2-methylbutyryl-ACP → CO2 + ACP + 4-methyl-3-oxo-hexanoyl-ACP in the cytosol. 4-methyl-3-oxo-hexanoyl-ACP:malonyl-[acyl-carrier-protein] C-acyltransferase (decarboxylating) (EC 2.3.1.0), encoded by fabF and AMF_RS08270.
- Isobutyryl-CoA + ACP ⇌ CoA + H+ + isobutyryl-ACP in the cytosol. 2-methylpropionyl-CoA:[acyl-carrier-protein] transferase (EC 2.3.1.0), encoded by fabD.
- Malonyl-acyl-carrierprotein- + isobutyryl-ACP → CO2 + ACP + 4-methyl-3-oxo-pentanoyl-ACP in the cytosol. 2-methylpropionyl-ACP:malonyl-[acyl-carrier-protein] C-acyltransferase (decarboxylating) (EC 2.3.1.0), encoded by AMF_RS08270 and fabF.
- CoA + 2 H+ + 14-methyl-hexa-decanoyl-ACP ⇌ fa12coa + ACP in the cytosol. 14-methyl-hexa-decanoyl-ACP:[acyl-carrier-protein] transferase (EC 2.3.1.0), encoded by fabD.
- fa12coa + 1-anteisoheptadecanoyl-sn-glycerol 3-phosphate → CoA + H+ + 1,2-dianteisoheptadecanoyl-sn-glycerol 3-phosphate in the cytosol. anteisoheptadecanoyl-1-acylglycerol-3-phosphate O-acyltransferase (EC 2.3.1.51), encoded by AMF_RS09645.
- CTP + 1,2-dianteisoheptadecanoyl-sn-glycerol 3-phosphate ⇌ PPi + H+ + CDP-1,2-dianteisoheptadecanoylglycerol in the cytosol. anteisoheptadecanoyl-phosphatidate cytidylyltransferase (EC 2.7.7.41), encoded by AMF_RS05555.
- L-Serine + CDP-1,2-dianteisoheptadecanoylglycerol → CMP + 2 H+ + Dianteisoheptadecanoylphosphatidylserine in the cytosol. anteisoheptadecanoyl-CDPdiacylglycerol-serine O-phosphatidyltransferase (EC 2.7.8.8), encoded by pssA.
- 2 H+ + Dianteisoheptadecanoylphosphatidylserine ⇌ CO2 + Dianteisoheptadecanoylphosphatidylethanolamine in the cytosol. anteisoheptadecanoyl-phosphatidylserine decarboxylase (EC 4.1.1.65), encoded by AMF_RS06780.
- 35.5403 H2O + 40.1102 ATP + 0.00309647 NAD + 0.00309647 NADP + 0.00309647 CoA + 0.00309647 FAD + 0.00309647 Pyridoxal phosphate + 0.00309647 S-Adenosyl-L-methionine + 0.219088 L-Glutamate + 0.00309647 Heme + 0.00309647 Mn2+ + 0.50987 Glycine + 0.00309647 Zn2+ + 0.427934 L-Alanine + 0.135407 GTP + 0.285438 L-Lysine + 0.200831 L-Aspartate + 0.00309647 GSH + 0.00309647 Sulfate + 0.246697 L-Arginine + 0.0841036 CTP + 0.219088 L-Glutamine + 0.179456 L-Serine + 0.00309647 TPP + 0.00309647 Cu2+ + 0.127801 L-Methionine + 0.0908319 UTP + 0.00309647 Ca2+ + 0.0472019 L-Tryptophan + 0.154519 L-Phenylalanine + 0.120677 L-Tyrosine + 0.0761465 L-Cysteine + 0.00309647 Tetrahydrofolate + 0.00309647 Cl- + 0.375389 L-Leucine + 0.0160848 dATP + 0.00309647 Putrescine + 0.0792636 L-Histidine + 0.184355 L-Proline + 0.200831 L-Asparagine + 0.00309647 Co2+ + 0.352233 L-Valine + 0.211073 L-Threonine + 0.00309647 Calomide + 0.00309647 10-Formyltetrahydrofolate + 0.00309647 K+ + 0.00309647 Riboflavin + 0.0159566 dGTP + 0.00309647 Mg + 0.00309647 Spermidine + 0.241799 L-Isoleucine + 0.00309647 5-Methyltetrahydrofolate + 0.0159566 dCTP + 0.0160848 TTP + 0.00309647 Siroheme + 0.0250106 Bactoprenyl diphosphate + 0.00309647 Fe2+ + 0.00309647 fe3 + 0.00309647 ACP + 0.00309647 2-Demethylmenaquinone 8 + 0.0250106 core oligosaccharide lipid A + 0.00309647 Menaquinone 8 + 0.010648 phosphatidylethanolamine dioctadecanoyl + 0.010648 Phosphatidylglycerol dioctadecanoyl + 0.00309647 Ubiquinone-8 + 0.0250106 Peptidoglycan polymer (n subunits) + 0.010648 Diisoheptadecanoylphosphatidylethanolamine + 0.010648 Dianteisoheptadecanoylphosphatidylethanolamine + 0.010648 Diisoheptadecanoylphosphatidylglycerol + 0.010648 Dianteisoheptadecanoylphosphatidylglycerol + 0.010648 Stearoylcardiolipin (B. subtilis) + 0.010648 Isoheptadecanoylcardiolipin (B. subtilis) + 0.010648 Anteisoheptadecanoylcardiolipin (B. subtilis) + Protein biosynthesis + DNA replication + RNA transcription → 40 ADP + 39.9969 Phosphate + 0.484601 PPi + 40 H+ + 0.00309647 Dimethylbenzimidazole + 0.00309647 Cobinamide + Biomass + 0.00309647 apo-ACP + 0.0250106 Peptidoglycan polymer (n-1 subunits) in the cytosol. GramNegativeBiomass auto biomass, no gene assigned.
- Undecaprenyl-diphospho-N-acetylmuramoyl--N-acetylglucosamine-L-ala-D-glu-meso-2-6-diaminopimeloyl-D-ala-D-ala + Peptidoglycan polymer (n-1 subunits) → Bactoprenyl diphosphate + Peptidoglycan polymer (n subunits) in the cytosol. Peptidoglycan subunit synthesis, no gene assigned.
- Glycerol-3-phosphate + CDP-1,2-dianteisoheptadecanoylglycerol ⇌ CMP + Dianteisoheptadecanoylphosphatidylglycerophosphate in the cytosol. anteisoheptadecanoyl-CDPdiacylglycerol:sn-glycerol-3-phosphate 3-phosphatidyltransferase (EC 2.7.8.5), encoded by pgsA.
- H2O + Dianteisoheptadecanoylphosphatidylglycerophosphate → Phosphate + H+ + Dianteisoheptadecanoylphosphatidylglycerol in the cytosol. anteisoheptadecanoyl-Phosphatidylglycerophosphate phosphohydrolase (EC 3.1.3.27), encoded by AMF_RS06190.
- 2 Dianteisoheptadecanoylphosphatidylglycerol → Glycerol + Anteisoheptadecanoylcardiolipin (B. subtilis) in the cytosol. anteisoheptadecanoyl-cardiolipin synthase, no gene assigned.
- Glycerol-3-phosphate + fa12coa → CoA + 1-anteisoheptadecanoyl-sn-glycerol 3-phosphate in the cytosol. anteisoheptadecanoyl-glycerol-3-phosphate O-acyltransferase (EC 2.3.1.15), encoded by plsY and plsX.
- CoA + 2 H+ + 12-methyl-tetra-decanoyl-ACP ⇌ fa4coa + ACP in the cytosol. 12-methyl-tetra-decanoyl-ACP:[acyl-carrier-protein] transferase (EC 2.3.1.0), encoded by fabD.
- Glycerol-3-phosphate + fa4coa → CoA + 1-anteisopentadecanoyl-sn-glycerol 3-phosphate in the cytosol. anteisopentadecanoyl-glycerol-3-phosphate O-acyltransferase (EC 2.3.1.15), encoded by plsY and plsX.
- fa4coa + 1-anteisopentadecanoyl-sn-glycerol 3-phosphate → CoA + H+ + 1,2-dianteisopentadecanoyl-sn-glycerol 3-phosphate in the cytosol. anteisopentadecanoyl-1-acylglycerol-3-phosphate O-acyltransferase (EC 2.3.1.51), encoded by AMF_RS09645.
- CTP + 1,2-dianteisopentadecanoyl-sn-glycerol 3-phosphate ⇌ PPi + H+ + CDP-1,2-dianteisopentadecanoylglycerol in the cytosol. anteisopentadecanoyl-phosphatidate cytidylyltransferase (EC 2.7.7.41), encoded by AMF_RS05555.
- L-Serine + CDP-1,2-dianteisopentadecanoylglycerol → CMP + 2 H+ + Dianteisopentadecanoylphosphatidylserine in the cytosol. anteisopentadecanoyl-CDPdiacylglycerol-serine O-phosphatidyltransferase (EC 2.7.8.8), encoded by pssA.
- 2 H+ + Dianteisopentadecanoylphosphatidylserine ⇌ CO2 + Dianteisopentadecanoylphosphatidylethanolamine in the cytosol. anteisopentadecanoyl-phosphatidylserine decarboxylase (EC 4.1.1.65), encoded by AMF_RS06780.
- Glycerol-3-phosphate + CDP-1,2-dianteisopentadecanoylglycerol ⇌ CMP + Dianteisopentadecanoylphosphatidylglycerophosphate in the cytosol. anteisopentadecanoyl-CDPdiacylglycerol:sn-glycerol-3-phosphate 3-phosphatidyltransferase (EC 2.7.8.5), encoded by pgsA.
- H2O + Dianteisopentadecanoylphosphatidylglycerophosphate → Phosphate + H+ + Dianteisopentadecanoylphosphatidylglycerol in the cytosol. anteisopentadecanoyl-Phosphatidylglycerophosphate phosphohydrolase (EC 3.1.3.27), encoded by AMF_RS06190.
- CoA + 2 H+ + 12-methyl-tridecanoyl-ACP ⇌ fa1coa + ACP in the cytosol. 12-methyl-tridecanoyl-ACP:[acyl-carrier-protein] transferase (EC 2.3.1.0), encoded by fabD.
- fa1coa + 1-isotetradecanoyl-sn-glycerol 3-phosphate → CoA + H+ + 1,2-diisotetradecanoyl-sn-glycerol 3-phosphate in the cytosol. isotetradecanoyl-1-acylglycerol-3-phosphate O-acyltransferase (EC 2.3.1.51), encoded by AMF_RS09645.
- CTP + 1,2-diisotetradecanoyl-sn-glycerol 3-phosphate ⇌ PPi + H+ + CDP-1,2-diisotetradecanoylglycerol in the cytosol. isotetradecanoyl-phosphatidate cytidylyltransferase (EC 2.7.7.41), encoded by AMF_RS05555.
- L-Serine + CDP-1,2-diisotetradecanoylglycerol → CMP + 2 H+ + Diisotetradecanoylphosphatidylserine in the cytosol. isotetradecanoyl-CDPdiacylglycerol-serine O-phosphatidyltransferase (EC 2.7.8.8), encoded by pssA.
- 2 H+ + Diisotetradecanoylphosphatidylserine ⇌ CO2 + Diisotetradecanoylphosphatidylethanolamine in the cytosol. isotetradecanoyl-phosphatidylserine decarboxylase (EC 4.1.1.65), encoded by AMF_RS06780.
- Glycerol-3-phosphate + CDP-1,2-diisotetradecanoylglycerol ⇌ CMP + Diisotetradecanoylphosphatidylglycerophosphate in the cytosol. isotetradecanoyl-CDPdiacylglycerol:sn-glycerol-3-phosphate 3-phosphatidyltransferase (EC 2.7.8.5), encoded by pgsA.
- H2O + Diisotetradecanoylphosphatidylglycerophosphate → Phosphate + H+ + Diisotetradecanoylphosphatidylglycerol in the cytosol. isotetradecanoyl-Phosphatidylglycerophosphate phosphohydrolase (EC 3.1.3.27), encoded by AMF_RS06190.
- Glycerol-3-phosphate + fa1coa → CoA + 1-isotetradecanoyl-sn-glycerol 3-phosphate in the cytosol. isotetradecanoyl-glycerol-3-phosphate O-acyltransferase (EC 2.3.1.15), encoded by plsY and plsX.
- CoA + 2 H+ + 15-methyl-hexa-decanoyl-ACP ⇌ fa11coa + ACP in the cytosol. 15-methyl-hexa-decanoyl-ACP:[acyl-carrier-protein] transferase (EC 2.3.1.0), encoded by fabD.
- Glycerol-3-phosphate + fa11coa → CoA + 1-isoheptadecanoyl-sn-glycerol 3-phosphate in the cytosol. isoheptadecanoyl-glycerol-3-phosphate O-acyltransferase (EC 2.3.1.15), encoded by plsY and plsX.
- fa11coa + 1-isoheptadecanoyl-sn-glycerol 3-phosphate → CoA + H+ + 1,2-diisoheptadecanoyl-sn-glycerol 3-phosphate in the cytosol. isoheptadecanoyl-1-acylglycerol-3-phosphate O-acyltransferase (EC 2.3.1.51), encoded by AMF_RS09645.
- CTP + 1,2-diisoheptadecanoyl-sn-glycerol 3-phosphate ⇌ PPi + H+ + CDP-1,2-diisoheptadecanoylglycerol in the cytosol. isoheptadecanoyl-phosphatidate cytidylyltransferase (EC 2.7.7.41), encoded by AMF_RS05555.
- L-Serine + CDP-1,2-diisoheptadecanoylglycerol → CMP + 2 H+ + Diisoheptadecanoylphosphatidylserine in the cytosol. isoheptadecanoyl-CDPdiacylglycerol-serine O-phosphatidyltransferase (EC 2.7.8.8), encoded by pssA.
- 2 H+ + Diisoheptadecanoylphosphatidylserine ⇌ CO2 + Diisoheptadecanoylphosphatidylethanolamine in the cytosol. isoheptadecanoyl-phosphatidylserine decarboxylase (EC 4.1.1.65), encoded by AMF_RS06780.
- Glycerol-3-phosphate + CDP-1,2-diisoheptadecanoylglycerol ⇌ CMP + Diisoheptadecanoylphosphatidylglycerophosphate in the cytosol. isoheptadecanoyl-CDPdiacylglycerol:sn-glycerol-3-phosphate 3-phosphatidyltransferase (EC 2.7.8.5), encoded by pgsA.
- H2O + Diisoheptadecanoylphosphatidylglycerophosphate → Phosphate + H+ + Diisoheptadecanoylphosphatidylglycerol in the cytosol. isoheptadecanoyl-Phosphatidylglycerophosphate phosphohydrolase (EC 3.1.3.27), encoded by AMF_RS06190.
- 2 Diisoheptadecanoylphosphatidylglycerol → Glycerol + Isoheptadecanoylcardiolipin (B. subtilis) in the cytosol. isoheptadecanoyl-cardiolipin synthase, no gene assigned.
- CoA + 2 H+ + 14-methyl-pentadecanoyl-ACP ⇌ fa6coa + ACP in the cytosol. 14-methyl-pentadecanoyl-ACP:[acyl-carrier-protein] transferase (EC 2.3.1.0), encoded by fabD.
- fa6coa + 1-isohexadecanoyl-sn-glycerol 3-phosphate → CoA + H+ + 1,2-diisohexadecanoyl-sn-glycerol 3-phosphate in the cytosol. isohexadecanoyl-1-acylglycerol-3-phosphate O-acyltransferase (EC 2.3.1.51), encoded by AMF_RS09645.
- CTP + 1,2-diisohexadecanoyl-sn-glycerol 3-phosphate ⇌ PPi + H+ + CDP-1,2-diisohexadecanoylglycerol in the cytosol. isohexadecanoyl-phosphatidate cytidylyltransferase (EC 2.7.7.41), encoded by AMF_RS05555.
- L-Serine + CDP-1,2-diisohexadecanoylglycerol → CMP + 2 H+ + Diisohexadecanoylphosphatidylserine in the cytosol. isohexadecanoyl-CDPdiacylglycerol-serine O-phosphatidyltransferase (EC 2.7.8.8), encoded by pssA.
- 2 H+ + Diisohexadecanoylphosphatidylserine ⇌ CO2 + Diisohexadecanoylphosphatidylethanolamine in the cytosol. isohexadecanoyl-phosphatidylserine decarboxylase (EC 4.1.1.65), encoded by AMF_RS06780.
- Glycerol-3-phosphate + CDP-1,2-diisohexadecanoylglycerol ⇌ CMP + Diisohexadecanoylphosphatidylglycerophosphate in the cytosol. isohexadecanoyl-CDPdiacylglycerol:sn-glycerol-3-phosphate 3-phosphatidyltransferase (EC 2.7.8.5), encoded by pgsA.
- H2O + Diisohexadecanoylphosphatidylglycerophosphate → Phosphate + H+ + Diisohexadecanoylphosphatidylglycerol in the cytosol. isohexadecanoyl-Phosphatidylglycerophosphate phosphohydrolase (EC 3.1.3.27), encoded by AMF_RS06190.
- Glycerol-3-phosphate + fa6coa → CoA + 1-isohexadecanoyl-sn-glycerol 3-phosphate in the cytosol. isohexadecanoyl-glycerol-3-phosphate O-acyltransferase (EC 2.3.1.15), encoded by plsY and plsX.
- Isovaleryl-CoA + ACP ⇌ CoA + H+ + isovaleryl-ACP in the cytosol. 3-methylbutanoyl-CoA:[acyl-carrier-protein] transferase (EC 2.3.1.0), encoded by fabD.
- Malonyl-acyl-carrierprotein- + isovaleryl-ACP → CO2 + ACP + 5-methyl-3-oxo-hexanoyl-ACP in the cytosol. 3-methylbutanoyl-ACP:malonyl-[acyl-carrier-protein] C-acyltransferase (decarboxylating) (EC 2.3.1.0), encoded by AMF_RS08270 and fabF.
- NADPH + H+ + 5-methyl-3-oxo-hexanoyl-ACP ⇌ NADP + 5-methyl-3-hydroxy-hexanoyl-ACP in the cytosol. 5-methyl-3-oxo-hexanoyl-ACP:NADP+ oxidoreductase (EC 1.1.1.0), encoded by fabG.
- 5-methyl-3-hydroxy-hexanoyl-ACP → H2O + 5-methyl-trans-hex-2-enoyl-ACP in the cytosol. 5-methyl-3-hydroxy-hexanoyl-ACP hydro-lyase (EC 4.2.1.0), no gene assigned.
- NADH + H+ + 5-methyl-trans-hex-2-enoyl-ACP → NAD + 5-methyl-hexanoyl-ACP in the cytosol. 5-methyl-trans-hex-2-enoyl-ACP:NAD+ oxidoreductase (A-specific) (EC 1.3.1.0), encoded by fabI.
- Malonyl-acyl-carrierprotein- + 5-methyl-hexanoyl-ACP → CO2 + ACP + 7-methyl-3-oxo-octanoyl-ACP in the cytosol. 5-methyl-hexanoyl-ACP:malonyl-[acyl-carrier-protein] C-acyltransferase (decarboxylating) (EC 2.3.1.0), encoded by AMF_RS08270 and fabF.
- NADPH + H+ + 7-methyl-3-oxo-octanoyl-ACP ⇌ NADP + 7-methyl-3-hydroxy-octanoyl-ACP in the cytosol. 7-methyl-3-oxo-octanoyl-ACP:NADP+ oxidoreductase (EC 1.1.1.0), encoded by fabG.
- 7-methyl-3-hydroxy-octanoyl-ACP → H2O + 7-methyl-trans-oct-2-enoyl-ACP in the cytosol. 7-methyl-3-hydroxy-octanoyl-ACP hydro-lyase (EC 4.2.1.0), no gene assigned.
- NADH + H+ + 7-methyl-trans-oct-2-enoyl-ACP → NAD + 7-methyl-octanoyl-ACP in the cytosol. 7-methyl-trans-oct-2-enoyl-ACP:NAD+ oxidoreductase (A-specific) (EC 1.3.1.0), encoded by fabI.
- Malonyl-acyl-carrierprotein- + 7-methyl-octanoyl-ACP → CO2 + ACP + 9-methyl-3-oxo-decanoyl-ACP in the cytosol. 7-methyl-octanoyl-ACP:malonyl-[acyl-carrier-protein] C-acyltransferase (decarboxylating) (EC 2.3.1.0), encoded by fabF and AMF_RS08270.
- NADPH + H+ + 9-methyl-3-oxo-decanoyl-ACP ⇌ NADP + 9-methyl-3-hydroxy-decanoyl-ACP in the cytosol. 9-methyl-3-oxo-decanoyl-ACP:NADP+ oxidoreductase (EC 1.1.1.0), encoded by fabG.
- 9-methyl-3-hydroxy-decanoyl-ACP → H2O + 9-methyl-trans-dec-2-enoyl-ACP in the cytosol. 9-methyl-3-hydroxy-decanoyl-ACP hydro-lyase (EC 4.2.1.0), no gene assigned.
- NADH + H+ + 9-methyl-trans-dec-2-enoyl-ACP → NAD + 9-methyl-decanoyl-ACP in the cytosol. 9-methyl-trans-dec-2-enoyl-ACP:NAD+ oxidoreductase (A-specific) (EC 1.3.1.0), encoded by fabI.
- Malonyl-acyl-carrierprotein- + 9-methyl-decanoyl-ACP → CO2 + ACP + 11-methyl-3-oxo-dodecanoyl-ACP in the cytosol. 9-methyl-decanoyl-ACP:malonyl-[acyl-carrier-protein] C-acyltransferase (decarboxylating) (EC 2.3.1.0), encoded by fabF and AMF_RS08270.
- NADPH + H+ + 11-methyl-3-oxo-dodecanoyl-ACP ⇌ NADP + 11-methyl-3-hydroxy-dodecanoyl-ACP in the cytosol. 11-methyl-3-oxo-dodecanoyl-ACP:NADP+ oxidoreductase (EC 1.1.1.0), encoded by fabG.
- 11-methyl-3-hydroxy-dodecanoyl-ACP → H2O + 11-methyl-trans-dodec-2-enoyl-ACP in the cytosol. 11-methyl-3-hydroxy-dodecanoyl-ACP hydro-lyase (EC 4.2.1.0), no gene assigned.
- NADH + H+ + 11-methyl-trans-dodec-2-enoyl-ACP → NAD + 11-methyl-dodecanoyl-ACP in the cytosol. 11-methyl-trans-dodec-2-enoyl-ACP:NAD+ oxidoreductase (A-specific) (EC 1.3.1.0), encoded by fabI.
- Malonyl-acyl-carrierprotein- + 11-methyl-dodecanoyl-ACP → CO2 + ACP + 13-methyl-3-oxo-tetra-decanoyl-ACP in the cytosol. 11-methyl-dodecanoyl-ACP:malonyl-[acyl-carrier-protein] C-acyltransferase (decarboxylating) (EC 2.3.1.0), encoded by AMF_RS08270 and fabF.
- NADPH + H+ + 13-methyl-3-oxo-tetra-decanoyl-ACP ⇌ NADP + 13-methyl-3-hydroxy-tetra-decanoyl-ACP in the cytosol. 13-methyl-3-oxo-tetra-decanoyl-ACP:NADP+ oxidoreductase (EC 1.1.1.0), encoded by fabG.
- 13-methyl-3-hydroxy-tetra-decanoyl-ACP → H2O + 13-methyl-trans-tetra-dec-2-enoyl-ACP in the cytosol. 13-methyl-3-hydroxy-tetra-decanoyl-ACP hydro-lyase (EC 4.2.1.0), no gene assigned.
- NADH + H+ + 13-methyl-trans-tetra-dec-2-enoyl-ACP → NAD + 13-methyl-tetra-decanoyl-ACP in the cytosol. 13-methyl-trans-tetra-dec-2-enoyl-ACP:NAD+ oxidoreductase (A-specific) (EC 1.3.1.0), encoded by fabI.
- Malonyl-acyl-carrierprotein- + 13-methyl-tetra-decanoyl-ACP → CO2 + ACP + 15-methyl-3-oxo-hexa-decanoyl-ACP in the cytosol. 13-methyl-tetra-decanoyl-ACP:malonyl-[acyl-carrier-protein] C-acyltransferase (decarboxylating) (EC 2.3.1.0), encoded by fabF and AMF_RS08270.
- NADPH + H+ + 15-methyl-3-oxo-hexa-decanoyl-ACP ⇌ NADP + 15-methyl-3-hydroxy-hexa-decanoyl-ACP in the cytosol. 15-methyl-3-oxo-hexa-decanoyl-ACP:NADP+ oxidoreductase (EC 1.1.1.0), encoded by fabG.
- 15-methyl-3-hydroxy-hexa-decanoyl-ACP → H2O + 15-methyl-trans-hexa-dec-2-enoyl-ACP in the cytosol. 15-methyl-3-hydroxy-hexa-decanoyl-ACP hydro-lyase (EC 4.2.1.0), no gene assigned.
- NADH + H+ + 15-methyl-trans-hexa-dec-2-enoyl-ACP → NAD + 15-methyl-hexa-decanoyl-ACP in the cytosol. 15-methyl-trans-hexa-dec-2-enoyl-ACP:NAD+ oxidoreductase (A-specific) (EC 1.3.1.0), encoded by fabI.
- NADPH + H+ + 4-methyl-3-oxo-pentanoyl-ACP ⇌ NADP + 4-methyl-3-hydroxy-pentanoyl-ACP in the cytosol. 4-methyl-3-oxo-pentanoyl-ACP:NADP+ oxidoreductase (EC 1.1.1.0), encoded by fabG.
- NADPH + H+ + 4-methyl-3-oxo-hexanoyl-ACP ⇌ NADP + 4-methyl-3-hydroxy-hexanoyl-ACP in the cytosol. 4-methyl-3-oxo-hexanoyl-ACP:NADP+ oxidoreductase (EC 1.1.1.0), encoded by fabG.
- 4-methyl-3-hydroxy-hexanoyl-ACP → H2O + 4-methyl-trans-hex-2-enoyl-ACP in the cytosol. 4-methyl-3-hydroxy-hexanoyl-ACP hydro-lyase (EC 4.2.1.0), no gene assigned.
- NADH + H+ + 4-methyl-trans-hex-2-enoyl-ACP → NAD + 4-methyl-hexanoyl-ACP in the cytosol. 4-methyl-trans-hex-2-enoyl-ACP:NAD+ oxidoreductase (A-specific) (EC 1.3.1.0), encoded by fabI.
- Malonyl-acyl-carrierprotein- + 4-methyl-hexanoyl-ACP → CO2 + ACP + 6-methyl-3-oxo-octanoyl-ACP in the cytosol. 4-methyl-hexanoyl-ACP:malonyl-[acyl-carrier-protein] C-acyltransferase (decarboxylating) (EC 2.3.1.0), encoded by AMF_RS08270 and fabF.
- NADPH + H+ + 6-methyl-3-oxo-octanoyl-ACP ⇌ NADP + 6-methyl-3-hydroxy-octanoyl-ACP in the cytosol. 6-methyl-3-oxo-octanoyl-ACP:NADP+ oxidoreductase (EC 1.1.1.0), encoded by fabG.
- 6-methyl-3-hydroxy-octanoyl-ACP → H2O + 6-methyl-trans-oct-2-enoyl-ACP in the cytosol. 6-methyl-3-hydroxy-octanoyl-ACP hydro-lyase (EC 4.2.1.0), no gene assigned.
- NADH + H+ + 6-methyl-trans-oct-2-enoyl-ACP → NAD + 6-methyl-octanoyl-ACP in the cytosol. 6-methyl-trans-oct-2-enoyl-ACP:NAD+ oxidoreductase (A-specific) (EC 1.3.1.0), encoded by fabI.
- Malonyl-acyl-carrierprotein- + 6-methyl-octanoyl-ACP → CO2 + ACP + 8-methyl-3-oxo-decanoyl-ACP in the cytosol. 6-methyl-octanoyl-ACP:malonyl-[acyl-carrier-protein] C-acyltransferase (decarboxylating) (EC 2.3.1.0), encoded by AMF_RS08270 and fabF.
- NADPH + H+ + 8-methyl-3-oxo-decanoyl-ACP ⇌ NADP + 8-methyl-3-hydroxy-decanoyl-ACP in the cytosol. 8-methyl-3-oxo-decanoyl-ACP:NADP+ oxidoreductase (EC 1.1.1.0), encoded by fabG.
- 8-methyl-3-hydroxy-decanoyl-ACP → H2O + 8-methyl-trans-dec-2-enoyl-ACP in the cytosol. 8-methyl-3-hydroxy-decanoyl-ACP hydro-lyase (EC 4.2.1.0), no gene assigned.
- NADH + H+ + 8-methyl-trans-dec-2-enoyl-ACP → NAD + 8-methyl-decanoyl-ACP in the cytosol. 8-methyl-trans-dec-2-enoyl-ACP:NAD+ oxidoreductase (A-specific) (EC 1.3.1.0), encoded by fabI.
- Malonyl-acyl-carrierprotein- + 8-methyl-decanoyl-ACP → CO2 + ACP + 10-methyl-3-oxo-dodecanoyl-ACP in the cytosol. 8-methyl-decanoyl-ACP:malonyl-[acyl-carrier-protein] C-acyltransferase (decarboxylating) (EC 2.3.1.0), encoded by fabF and AMF_RS08270.
- NADPH + H+ + 10-methyl-3-oxo-dodecanoyl-ACP ⇌ NADP + 10-methyl-3-hydroxy-dodecanoyl-ACP in the cytosol. 10-methyl-3-oxo-dodecanoyl-ACP:NADP+ oxidoreductase (EC 1.1.1.0), encoded by fabG.
- 10-methyl-3-hydroxy-dodecanoyl-ACP → H2O + 10-methyl-trans-dodec-2-enoyl-ACP in the cytosol. 10-methyl-3-hydroxy-dodecanoyl-ACP hydro-lyase (EC 4.2.1.0), no gene assigned.
- NADH + H+ + 10-methyl-trans-dodec-2-enoyl-ACP → NAD + 10-methyl-dodecanoyl-ACP in the cytosol. 10-methyl-trans-dodec-2-enoyl-ACP:NAD+ oxidoreductase (A-specific) (EC 1.3.1.0), encoded by fabI.
- Malonyl-acyl-carrierprotein- + 10-methyl-dodecanoyl-ACP → CO2 + ACP + 12-methyl-3-oxo-tetra-decanoyl-ACP in the cytosol. 10-methyl-dodecanoyl-ACP:malonyl-[acyl-carrier-protein] C-acyltransferase (decarboxylating) (EC 2.3.1.0), encoded by fabF and AMF_RS08270.
- NADPH + H+ + 12-methyl-3-oxo-tetra-decanoyl-ACP ⇌ NADP + 12-methyl-3-hydroxy-tetra-decanoyl-ACP in the cytosol. 12-methyl-3-oxo-tetra-decanoyl-ACP:NADP+ oxidoreductase (EC 1.1.1.0), encoded by fabG.
- 12-methyl-3-hydroxy-tetra-decanoyl-ACP → H2O + 12-methyl-trans-tetra-dec-2-enoyl-ACP in the cytosol. 12-methyl-3-hydroxy-tetra-decanoyl-ACP hydro-lyase (EC 4.2.1.0), no gene assigned.
- NADH + H+ + 12-methyl-trans-tetra-dec-2-enoyl-ACP → NAD + 12-methyl-tetra-decanoyl-ACP in the cytosol. 12-methyl-trans-tetra-dec-2-enoyl-ACP:NAD+ oxidoreductase (A-specific) (EC 1.3.1.0), encoded by fabI.
- Malonyl-acyl-carrierprotein- + 12-methyl-tetra-decanoyl-ACP → CO2 + ACP + 14-methyl-3-oxo-hexa-decanoyl-ACP in the cytosol. 12-methyl-tetra-decanoyl-ACP:malonyl-[acyl-carrier-protein] C-acyltransferase (decarboxylating) (EC 2.3.1.0), encoded by AMF_RS08270 and fabF.
- NADPH + H+ + 14-methyl-3-oxo-hexa-decanoyl-ACP ⇌ NADP + 14-methyl-3-hydroxy-hexa-decanoyl-ACP in the cytosol. 14-methyl-3-oxo-hexa-decanoyl-ACP:NADP+ oxidoreductase (EC 1.1.1.0), encoded by fabG.
- 14-methyl-3-hydroxy-hexa-decanoyl-ACP → H2O + 14-methyl-trans-hexa-dec-2-enoyl-ACP in the cytosol. 14-methyl-3-hydroxy-hexa-decanoyl-ACP hydro-lyase (EC 4.2.1.0), no gene assigned.
- NADH + H+ + 14-methyl-trans-hexa-dec-2-enoyl-ACP → NAD + 14-methyl-hexa-decanoyl-ACP in the cytosol. 14-methyl-trans-hexa-dec-2-enoyl-ACP:NAD+ oxidoreductase (A-specific) (EC 1.3.1.0), encoded by fabI.
- → DNA replication in the cytosol. DNA replication, encoded by dnaA and gyrA and AMF_RS06425 and dnaG and gyrB and dnaN and dnaE and ligA and priA and AMF_RS06680 and ssb and dnaX and topA.
- H2O + gly-asp-L ⇌ Glycine + L-Aspartate in the cytosol. aminopeptidase (EC 3.4.13.18), encoded by map or AMF_RS08685.
- H2O + Gly-Phe ⇌ Glycine + L-Phenylalanine in the cytosol. Gly-Phe aminopeptidase (EC 3.4.11.2), encoded by map or AMF_RS08685.
- H2O + L-alanylglycine ⇌ Glycine + L-Alanine in the cytosol. aminopeptidase (EC 3.4.13.18), encoded by map or AMF_RS08685.
- H2O + Gly-Tyr ⇌ Glycine + L-Tyrosine in the cytosol. Gly-Try aminopeptidase (EC 3.4.11.2), encoded by map or AMF_RS08685.
- H2O + Gly-Gln ⇌ Glycine + L-Glutamine in the cytosol. aminopeptidase (EC 3.4.13.18), encoded by map or AMF_RS08685.
- H2O + Gly-Cys ⇌ Glycine + L-Cysteine in the cytosol. Gly-Cys aminopeptidase (EC 3.4.11.2), encoded by map or AMF_RS08685.
- H2O + gly-glu-L ⇌ L-Glutamate + Glycine in the cytosol. methionyl aminopeptidase, encoded by map or AMF_RS08685.
- ATP + L-Glutamate + 10-Formyltetrahydrofolate → ADP + Phosphate + H+ + 10-Formyl-THF-L-glutamate in the cytosol. 10-Formyltetrahydrofolate:L-glutamate ligase (ADP-forming) (EC 6.3.2.12, 6.3.2.17), encoded by AMF_RS07675.
- H2O + ala-L-glu-L ⇌ L-Glutamate + L-Alanine in the cytosol. methionyl aminopeptidase, encoded by map or AMF_RS08685.
- 2-Oxoglutarate + 4-Hydroxy-L-glutamate ⇌ L-Glutamate + 4-Hydroxy-2-oxoglutarate in the cytosol. 4-Hydroxy-L-glutamate:2-oxoglutarate aminotransferase (EC 2.6.1.23), encoded by AMF_RS06970.
- Pyruvate + L-Glutamate → 2-Oxoglutarate + D-Alanine in the cytosol. rxn11174, no gene assigned.
- 2-Oxoglutarate + H+ + Isochorismate → CO2 + Pyruvate + SHCHC in the cytosol. menaquinone biosynthesis protein-related (EC 2.5.1.64, 4.1.1.71, 4.1.3.-), no gene assigned.
- H2O + Cystathionine ⇌ NH3 + Pyruvate + Homocysteine in the cytosol. Cystathionine L-homocysteine-lyase (deaminating) (EC 4.4.1.8), encoded by AMF_RS06105.
- Pyruvate + 2-Hydroxyethyl-ThPP → TPP + ALCTT in the cytosol. 2-Acetolactate pyruvate-lyase (carboxylating) (EC 2.2.1.6), no gene assigned.
- ALCTT ⇌ 2-Oxo-3-hydroxyisovalerate in the cytosol. 2-Acetolactate methylmutase (EC 5.4.99.3), encoded by ilvC.
- H2O + ala-L-Thr-L ⇌ L-Alanine + L-Threonine in the cytosol. methionyl aminopeptidase, encoded by map or AMF_RS08685.
- H2O + Ala-Gln ⇌ L-Alanine + L-Glutamine in the cytosol. aminopeptidase (EC 3.4.13.18), encoded by map or AMF_RS08685.
- H2O + ala-L-asp-L ⇌ L-Alanine + L-Aspartate in the cytosol. aminopeptidase (EC 3.4.13.18), encoded by map or AMF_RS08685.
- H2O + Ala-His ⇌ L-Alanine + L-Histidine in the cytosol. aminopeptidase (EC 3.4.13.18), encoded by map or AMF_RS08685.
- H2O + H+ + met-L-ala-L ⇌ L-Alanine + L-Methionine in the cytosol. methionyl aminopeptidase, encoded by map or AMF_RS08685.
- H2O + Gly-Met ⇌ Glycine + L-Methionine in the cytosol. aminopeptidase (EC 3.4.13.18), encoded by map or AMF_RS08685.
- H2O + Gly-Leu ⇌ Glycine + L-Leucine in the cytosol. Gly-Leu aminopeptidase (EC 3.4.11.2), encoded by map or AMF_RS08685.
- H2O + gly-asn-L ⇌ Glycine + L-Asparagine in the cytosol. methionyl aminopeptidase, encoded by map or AMF_RS08685.
- NADH + Acetate + Glycine + 2 H+ → H2O + NAD + L-Threonine in the cytosol. Threonine dehydrogenase, no gene assigned.
- FAD + L-Aspartate → FADH2 + Iminoaspartate in the cytosol. Aspartate oxidase, no gene assigned.
- L-Glutamine + Chorismate → Pyruvate + L-Glutamate + H+ + ABEE in the cytosol. para-aminobenzoate synthetase component II, no gene assigned.
- NAD + TTP ⇌ NADP + H+ + dTDP in the cytosol. NAD kinase (dTTP) (EC 2.7.1.23), encoded by AMF_RS05455.
- H2O + gly-pro-L → Glycine + L-Proline in the cytosol. methionyl aminopeptidase, encoded by map or AMF_RS08685.
- ATP + H2CO3 + AIR → ADP + Phosphate + H+ + 5'-Phosphoribosyl-4-carboxy-5-aminoimidazole in the cytosol. NCAIR synthetase and NCAIR mutase, encoded by purE and AMF_RS08950.
- NADH + H+ + 14-methyl-trans-pentadec-2-enoyl-ACP → NAD + 14-methyl-pentadecanoyl-ACP in the cytosol. 14-methyl-trans-pentadec-2-enoyl-ACP:NAD+ oxidoreductase (A-specific) (EC 1.3.1.0), encoded by fabI.
- H2O + AIR ⇌ 0.5 O2 + Phosphate + H+ + Glycolaldehyde + Toxopyrimidine in the cytosol. 4-amino-5-hydroxymethyl-2-methylpyrimidine synthetase, encoded by thiC.
- Acetyl-CoA + Carboxybiotin-carboxyl-carrier protein → Malonyl-CoA + Holo-[carboxylase] in the cytosol. Acetyl-CoA:carbon-dioxide ligase (ADP-forming) (EC 6.4.1.2), encoded by AMF_RS07885.
- NADH + H+ + 10-methyl-trans-undec-2-enoyl-ACP → NAD + 10-methyl-undecanoyl-ACP in the cytosol. 10-methyl-trans-undec-2-enoyl-ACP:NAD+ oxidoreductase (A-specific) (EC 1.3.1.0), encoded by fabI.
- Malonyl-acyl-carrierprotein- + 10-methyl-undecanoyl-ACP → CO2 + ACP + 12-methyl-3-oxo-tridecanoyl-ACP in the cytosol. 10-methyl-undecanoyl-ACP:malonyl-[acyl-carrier-protein] C-acyltransferase (decarboxylating) (EC 2.3.1.0), encoded by AMF_RS08270 and fabF.
- NADPH + H+ + 12-methyl-3-oxo-tridecanoyl-ACP ⇌ NADP + 12-methyl-3-hydroxy-tridecanoyl-ACP in the cytosol. 12-methyl-3-oxo-tridecanoyl-ACP:NADP+ oxidoreductase (EC 1.1.1.0), encoded by fabG.
- NADH + H+ + 6-methyl-trans-hept-2-enoyl-ACP → NAD + 6-methyl-heptanoyl-ACP in the cytosol. 6-methyl-trans-hept-2-enoyl-ACP:NAD+ oxidoreductase (A-specific) (EC 1.3.1.0), encoded by fabI.
- Malonyl-acyl-carrierprotein- + 6-methyl-heptanoyl-ACP → CO2 + ACP + 8-methyl-3-oxo-nonanoyl-ACP in the cytosol. 6-methyl-heptanoyl-ACP:malonyl-[acyl-carrier-protein] C-acyltransferase (decarboxylating) (EC 2.3.1.0), encoded by AMF_RS08270 and fabF.
- NADPH + H+ + 8-methyl-3-oxo-nonanoyl-ACP ⇌ NADP + 8-methyl-3-hydroxy-nonanoyl-ACP in the cytosol. 8-methyl-3-oxo-nonanoyl-ACP:NADP+ oxidoreductase (EC 1.1.1.0), encoded by fabG.
- H+ + dATP + GMP ⇌ GDP + dADP in the cytosol. guanylate kinase (GMP:dATP), encoded by gmk.
- → RNA transcription in the cytosol. RNA transcription, encoded by rnpA and AMF_RS08360 and rnc and trmD and AMF_RS09290 and rpoD and rpoC and nusA and rpoB.
- O2 + 4 H+ + 4 Cytochrome c2+ ⇌ 2 H2O + 4 Cytochrome c3+ in the cytosol. Ferrocytochrome-c:oxygen oxidoreductase (EC 1.7.2.1, 1.9.3.1), encoded by coxB or ctaD or AMF_RS09885.
- H2O + Ala-Leu → L-Alanine + L-Leucine in the cytosol. aminopeptidase (EC 3.4.13.18), encoded by map or AMF_RS08685.
- O2 + 2-Octaprenyl-6-methoxyphenol → H2O + 2-Octaprenyl-6-methoxy-1,4-benzoquinone in the cytosol. 2-octaprenyl-6-methoxyphenol hydroxylase, encoded by AMF_RS09840.
- → Protein biosynthesis in the cytosol. Protein biosynthesis, encoded by pheS and rplO and rplA and AMF_RS08820 and rpmE and rplM and rpsO and rpsH and cysS and serS and leuS and ykgO and rplQ and fmt and hisS and rpsE and thrS and rplS and alaS and rplT and rplU and rpsU and trpS and rplP and rplR and ileS and rpsG and AMF_RS08465 and rpsM and rpsF and rplL and rpmA and rpmG and rpsC and rpsJ and rpsB and AMF_RS08935 and rplD and AMF_RS09855 and rpsT and rplC and tyrS and gatB and glyS and rpsS and rpsL and rpsD and rplJ and rpsR and AMF_RS08320 and AMF_RS09405 and rplF and pheT and rplN and rpmB and rpsQ and aspS and rplE and rplV and gatA and gltX and rpsP and rpsN and rpsI and rpmC and rpsK and rplB and rplI and argS.
- hexadecanoyl-acp + Malonyl-acyl-carrierprotein- → CO2 + ACP + 3-Oxooctodecanoyl-ACP in the cytosol. 3-Oxooctodecanoyl-ACP:malonyl-[acyl-carrier-protein] C-acyltransferase (decarboxylating) (EC 2.3.1.0), encoded by fabF and AMF_RS08270.
- NADPH + H+ + 3-Oxooctodecanoyl-ACP ⇌ NADP + 3-Hydroxyoctodecanoyl-ACP in the cytosol. 3-Hydroxyoctodecanoyl-ACP:NADP+ oxidoreductase (EC 1.1.1.0), encoded by fabG.
- H2O + 5-Hydroxyisourate → CO2 + H+ + (R)-Allantoin in the cytosol. rxn04132, no gene assigned.
- NADH + H+ + 4-methyl-trans-pent-2-enoyl-ACP → NAD + 4-methyl-pentanoyl-ACP in the cytosol. 4-methyl-trans-pent-2-enoyl-ACP:NAD+ oxidoreductase (A-specific) (EC 1.3.1.0), encoded by fabI.
- Malonyl-acyl-carrierprotein- + 4-methyl-pentanoyl-ACP → CO2 + ACP + 6-methyl-3-oxo-heptanoyl-ACP in the cytosol. 4-methyl-pentanoyl-ACP:malonyl-[acyl-carrier-protein] C-acyltransferase (decarboxylating) (EC 2.3.1.0), encoded by AMF_RS08270 and fabF.
- NADPH + H+ + 6-methyl-3-oxo-heptanoyl-ACP ⇌ NADP + 6-methyl-3-hydroxy-heptanoyl-ACP in the cytosol. 6-methyl-3-oxo-heptanoyl-ACP:NADP+ oxidoreductase (EC 1.1.1.0), encoded by fabG.
- NADH + H+ + 12-methyl-trans-tridec-2-enoyl-ACP → NAD + 12-methyl-tridecanoyl-ACP in the cytosol. 12-methyl-trans-tridec-2-enoyl-ACP:NAD+ oxidoreductase (A-specific) (EC 1.3.1.0), encoded by fabI.
- Malonyl-acyl-carrierprotein- + 12-methyl-tridecanoyl-ACP → CO2 + ACP + 14-methyl-3-oxo-pentadecanoyl-ACP in the cytosol. 12-methyl-tridecanoyl-ACP:malonyl-[acyl-carrier-protein] C-acyltransferase (decarboxylating) (EC 2.3.1.0), encoded by fabF and AMF_RS08270.
- NADPH + H+ + 14-methyl-3-oxo-pentadecanoyl-ACP ⇌ NADP + 14-methyl-3-hydroxy-pentadecanoyl-ACP in the cytosol. 14-methyl-3-oxo-pentadecanoyl-ACP:NADP+ oxidoreductase (EC 1.1.1.0), encoded by fabG.
- H+ + Glycerol-3-phosphate + Palmitoyl-CoA → CoA + 1-hexadecanoyl-sn-glycerol 3-phosphate in the cytosol. glycerol-3-phosphate: acyl-coa acyltransferase (16:0) (EC 2.3.1.15), encoded by plsY and plsX.
- Palmitoyl-CoA + 1-hexadecanoyl-sn-glycerol 3-phosphate → CoA + 1,2-dihexadecanoyl-sn-glycerol 3-phosphate in the cytosol. palmitoyl-1-acylglycerol-3-phosphate O-acyltransferase (EC 2.3.1.51), encoded by AMF_RS09645.
- NAD + Dihydrolipoamide ⇌ NADH + H+ + Lipoamide in the cytosol. Dihydrolipoamide:NAD+ oxidoreductase (EC 1.8.1.4), encoded by lpdA or lpdA.
- NADH + H+ + 8-methyl-trans-non-2-enoyl-ACP → NAD + 8-methyl-nonanoyl-ACP in the cytosol. 8-methyl-trans-non-2-enoyl-ACP:NAD+ oxidoreductase (A-specific) (EC 1.3.1.0), encoded by fabI.
- Malonyl-acyl-carrierprotein- + 8-methyl-nonanoyl-ACP → CO2 + ACP + 10-methyl-3-oxo-undecanoyl-ACP in the cytosol. 8-methyl-nonanoyl-ACP:malonyl-[acyl-carrier-protein] C-acyltransferase (decarboxylating) (EC 2.3.1.0), encoded by AMF_RS08270 and fabF.
- NADPH + H+ + 10-methyl-3-oxo-undecanoyl-ACP ⇌ NADP + 10-methyl-3-hydroxy-undecanoyl-ACP in the cytosol. 10-methyl-3-oxo-undecanoyl-ACP:NADP+ oxidoreductase (EC 1.1.1.0), encoded by fabG.
- H2O + 5-Hydroxyisourate → CO2 + H+ + Allantoin in the cytosol. rxn04133, no gene assigned.
- NADH + H+ + trans-Octodec-2-enoyl-ACP → NAD + Octodecanoyl-ACP in the cytosol. trans-Octodec-2-enoyl-ACP:NAD+ oxidoreductase (A-specific) (EC 1.3.1.0), encoded by fabI.
- 2 H2O + 2 Tiglyl-CoA → O2 + 2 2-Methylbutyryl-CoA in the cytosol. (S)-2-methylbutanoyl-CoA:oxygen 2,3-oxidoreductase (EC 1.3.99.2), no gene assigned.
- 2 Phosphatidylglycerol dioctadecanoyl → Glycerol + Stearoylcardiolipin (B. subtilis) in the cytosol. stearoyl-cardiolipin synthase, no gene assigned.
- NAD + 4-Hydroxy-benzylalcohol → NADH + H+ + p-Hydroxybenzaldehyde in the cytosol. 4-hydroxy-benzyl-alcohol dehydrogenase, no gene assigned.
- 2-Oxobutyrate + 2-Hydroxyethyl-ThPP → TPP + 2-Aceto-2-hydroxybutanoate in the cytosol. (S)-2-Aceto-2-hydroxybutanoate pyruvate-lyase (carboxylating) (EC 2.2.1.6), no gene assigned.
- NADH + NH3 + H+ + Hydroxypyruvate → H2O + NAD + L-Serine in the cytosol. L-serine:NAD+ oxidoreductase (deaminating) (EC 1.4.1.7), no gene assigned.
- H2O + Adenosine 3-5-bisphosphate → Phosphate + AMP in the cytosol. Adenosine 3',5'-bisphosphate 3'-phosphohydrolase (EC 3.1.3.7), no gene assigned.
- 2 S-Adenosyl-homocysteine + 2 H+ + Theophylline → 2 S-Adenosyl-L-methionine + XAN in the cytosol. rxn12060, no gene assigned.
- S-Adenosyl-L-methionine + Putrescine → CO2 + 5-Methylthioadenosine + Spermidine in the cytosol. Spermidine synthase, no gene assigned.
- H+ + 5-Methylthioadenosine + L-Homoserine → H2O + S-Adenosyl-L-methionine in the cytosol. S-Adenosyl-L-methionine hydrolase (EC 3.3.1.2), no gene assigned.
- 2 Hydantoin-propionate → O2 + 2 H+ + 2 4-Imidazolone-5-propanoate in the cytosol. rxn00050 (EC 1.14.13.-), no gene assigned.
- D-glucose-6-phosphate → D-fructose-6-phosphate in the cytosol. D-glucose-6-phosphate aldose-ketose-isomerase (EC 5.3.1.9), no gene assigned.
- Isopentenyldiphosphate + all-trans-Heptaprenyl diphosphate → PPi + H+ + Farnesylfarnesylgeraniol in the cytosol. rxn12008 (EC 2.5.1.-), no gene assigned.

Genes: fabI, acnA, fabD, dnaA, gyrA, AMF_RS06425, dnaG, gyrB, dnaN, dnaE, ligA, priA, AMF_RS06680, ssb, dnaX, topA, fabF, AMF_RS08270, pssA, AMF_RS06190, map, AMF_RS08685, AMF_RS07675, pgsA, plsY, plsX, AMF_RS05555, AMF_RS09645, fabG, AMF_RS05455, purE, AMF_RS08950, thiC, AMF_RS07885, gmk, AMF_RS06780, rnpA, AMF_RS08360, rnc, trmD, AMF_RS09290, rpoD, rpoC, nusA, rpoB, coxB, ctaD, AMF_RS09885, AMF_RS09840, pheS, rplO, rplA, AMF_RS08820, rpmE, rplM, rpsO, rpsH, cysS, serS, leuS, ykgO, rplQ, fmt, hisS, rpsE, thrS, rplS, alaS, rplT, rplU, rpsU, trpS, rplP, rplR, ileS, rpsG, AMF_RS08465, rpsM, rpsF, rplL, rpmA, rpmG, rpsC, rpsJ, rpsB, AMF_RS08935, rplD, AMF_RS09855, rpsT, rplC, tyrS, gatB, glyS, rpsS, rpsL, rpsD, rplJ, rpsR, AMF_RS08320, AMF_RS09405, rplF, pheT, rplN, rpmB, rpsQ, aspS, rplE, rplV, gatA, gltX, rpsP, rpsN, rpsI, rpmC, rpsK, rplB, rplI, argS, AMF_RS06970, ilvC, lpdA, AMF_RS06105